Fatty acid oxidation in Fusobacterium nucleatum subsp. nucleatum ATCC 25586
Subsystem of AGORA 1.03 Fusobacterium nucleatum subsp. nucleatum ATCC 25586, a genome-scale metabolic model of Fusobacterium nucleatum subsp. nucleatum ATCC 25586. It holds 9 reactions and 5 genes.

1. acetyl-CoA C-acyltransferase (butanoyl-CoA) (r), EC 2.3.1.16, 2.3.1.9
   Acetyl-CoA + Butanoyl-CoA ⇌ 3-Oxohexanoyl-CoA + CoA  (cytosol)
   Genes: ((g.191.peg.210)) or ((g.191.peg.210))

2. acetyl-CoA C-acyltransferase (hexanoyl-CoA) (r), EC 2.3.1.9
   Acetyl-CoA + Hexanoyl-CoA (n-C6:0CoA) ⇌ 3-Oxooctanoyl-CoA + CoA  (cytosol)
   Genes: g.191.peg.210

3. acetyl-CoA C-acyltransferase (octanoyl-CoA) (r), EC 2.3.1.16, 2.3.1.9
   Acetyl-CoA + Octanoyl-CoA (n-C8:0CoA) ⇌ 3-Oxodecanoyl-CoA + CoA  (cytosol)
   Genes: g.191.peg.210

4. acetyl-CoA C-acyltransferase (decanoyl-CoA) (r), EC 2.3.1.9
   Acetyl-CoA + Decanoyl-CoA (n-C10:0CoA) ⇌ 3-Oxododecanoyl-CoA + CoA  (cytosol)
   Genes: g.191.peg.210

5. acetyl-CoA C-acyltransferase (dodecanoyl-CoA) (r), EC 2.3.1.16, 2.3.1.9
   Acetyl-CoA + Dodecanoyl-CoA (n-C12:0CoA) ⇌ 3-Oxotetradecanoyl-CoA + CoA  (cytosol)
   Genes: g.191.peg.210

6. acetyl-CoA C-acyltransferase (tetradecanoyl-CoA) (r), EC 2.3.1.155, 2.3.1.16, 2.3.1.9
   Acetyl-CoA + Tetradecanoyl-CoA (n-C14:0CoA) ⇌ 3-oxopalmitoyl-CoA(4-) + CoA  (cytosol)
   Genes: g.191.peg.210

7. Acetyl Coenzyme A Carboxylase, EC 6.4.1.2
   Acetyl-CoA + ATP + Bicarbonate → ADP + H+ + Malonyl-CoA + phosphate  (cytosol)
   Genes: g.191.peg.1715

8. Malonyl Coenzyme A-Acp Transacylase, EC 2.3.1.-, 2.3.1.0, 2.3.1.39
   acyl carrier protein + Malonyl-CoA ⇌ CoA + Malonyl-[acyl-carrier protein]  (cytosol)
   Genes: g.191.peg.1252

9. Acetyl Coenzyme A Acp Transacylase, EC 2.3.1.-, 2.3.1.179, 2.3.1.180
   acyl carrier protein + Acetyl-CoA ⇌ Acetyl-ACP + CoA  (cytosol)
   Genes: (g.191.peg.1993) and (g.191.peg.1073)

Genes: g.191.peg.210, g.191.peg.1715, g.191.peg.1993, g.191.peg.1073, g.191.peg.1252